A KEGG organism pathway
Organism: Parageobacillus sp. KH3-4 (Prokaryotes > Bacteria > Bacilli > Parageobacillus)
Derived from the reference map by orthology, which does not show that the pathway is active here.

Reaction sequence 1
Step 1: Pyruvate => (S)-2-Acetolactate. (S)-2-Acetolactate + CO2 <=> 2 Pyruvate (R00226, EC 2.2.1.6). Catalysed by acetolactate synthase I/II/III large subunit: ilvB (PspKH34_08230), PspKH34_13960, PspKH34_34470; acetolactate synthase I/III small subunit: ilvH (PspKH34_08240).
Step 2: (S)-2-Acetolactate <=> 3-Hydroxy-3-methyl-2-oxobutanoic acid (R05071, EC 1.1.1.86). Catalysed by ketol-acid reductoisomerase: ilvC (PspKH34_08250).
Step 3: 3-Hydroxy-3-methyl-2-oxobutanoic acid => (R)-2,3-Dihydroxy-3-methylbutanoate. (R)-2,3-Dihydroxy-3-methylbutanoate + NADP+ <=> 3-Hydroxy-3-methyl-2-oxobutanoic acid + NADPH + H+ (R04440, EC 1.1.1.86). Catalysed by ketol-acid reductoisomerase: ilvC.
* Alternative to steps 2-3: (S)-2-Acetolactate => (R)-2,3-Dihydroxy-3-methylbutanoate. (R)-2,3-Dihydroxy-3-methylbutanoate + NADP+ <=> (S)-2-Acetolactate + NADPH + H+ (R04439, EC 1.1.1.86). Catalysed by ketol-acid reductoisomerase: ilvC.
Step 4: (R)-2,3-Dihydroxy-3-methylbutanoate => 3-Methyl-2-oxobutanoic acid. (R)-2,3-Dihydroxy-3-methylbutanoate <=> 3-Methyl-2-oxobutanoic acid + H2O (R04441, EC 4.2.1.9). Catalysed by dihydroxy-acid dehydratase: ilvD (PspKH34_14140), ilvD2 (PspKH34_22210).
Step 5: 3-Methyl-2-oxobutanoic acid <=> L-Valine. L-Valine + 2-Oxoglutarate <=> 3-Methyl-2-oxobutanoic acid + L-Glutamate (R01214, EC 2.6.1.42). Catalysed by branched-chain amino acid aminotransferase: PspKH34_08210.
Step 6: New starting compound: 2-Oxobutanoate => (S)-2-Aceto-2-hydroxybutanoate. Pyruvate + 2-Oxobutanoate <=> (S)-2-Aceto-2-hydroxybutanoate + CO2 (R08648, EC 2.2.1.6). Catalysed by acetolactate synthase I/II/III large subunit: ilvB, PspKH34_13960, PspKH34_34470; acetolactate synthase I/III small subunit: ilvH.
Step 7: (S)-2-Aceto-2-hydroxybutanoate <=> (R)-3-Hydroxy-3-methyl-2-oxopentanoate (R05069, EC 1.1.1.86). Catalysed by ketol-acid reductoisomerase: ilvC.
Step 8: (R)-3-Hydroxy-3-methyl-2-oxopentanoate => (R)-2,3-Dihydroxy-3-methylpentanoate. (R)-2,3-Dihydroxy-3-methylpentanoate + NADP+ <=> (R)-3-Hydroxy-3-methyl-2-oxopentanoate + NADPH + H+ (R05068, EC 1.1.1.86). Catalysed by ketol-acid reductoisomerase: ilvC.
Step 9: (R)-2,3-Dihydroxy-3-methylpentanoate => (S)-3-Methyl-2-oxopentanoic acid. (R)-2,3-Dihydroxy-3-methylpentanoate <=> (S)-3-Methyl-2-oxopentanoic acid + H2O (R05070, EC 4.2.1.9). Catalysed by dihydroxy-acid dehydratase: ilvD, ilvD2.
Step 10: (S)-3-Methyl-2-oxopentanoic acid <=> L-Isoleucine. L-Isoleucine + 2-Oxoglutarate <=> (S)-3-Methyl-2-oxopentanoic acid + L-Glutamate (R02199, EC 2.6.1.42). Catalysed by branched-chain amino acid aminotransferase: PspKH34_08210.

Reaction sequence 2
Step 1: L-Aspartate => 4-Phospho-L-aspartate. ATP + L-Aspartate <=> ADP + 4-Phospho-L-aspartate (R00480, EC 2.7.2.4). Catalysed by aspartate kinase: yclM (PspKH34_02590), lysC (PspKH34_08090), dapG (PspKH34_25570).
Step 2: 4-Phospho-L-aspartate => L-Aspartate 4-semialdehyde. L-Aspartate 4-semialdehyde + Orthophosphate + NADP+ <=> 4-Phospho-L-aspartate + NADPH + H+ (R02291, EC 1.2.1.11). Catalysed by aspartate-semialdehyde dehydrogenase: asd (PspKH34_25580).
Step 3: L-Aspartate 4-semialdehyde => (2S,4S)-4-Hydroxy-2,3,4,5-tetrahydrodipicolinate. L-Aspartate 4-semialdehyde + Pyruvate <=> (2S,4S)-4-Hydroxy-2,3,4,5-tetrahydrodipicolinate + H2O (R10147, EC 4.3.3.7). Catalysed by 4-hydroxy-tetrahydrodipicolinate synthase: dapA_1 (PspKH34_04490), dapA_2 (PspKH34_25560).
Step 4: (2S,4S)-4-Hydroxy-2,3,4,5-tetrahydrodipicolinate => 2,3,4,5-Tetrahydrodipicolinate. 2,3,4,5-Tetrahydrodipicolinate + NAD+ + H2O <=> (2S,4S)-4-Hydroxy-2,3,4,5-tetrahydrodipicolinate + NADH + H+ (R04198, EC 1.17.1.8). Catalysed by 4-hydroxy-tetrahydrodipicolinate reductase: dapB (PspKH34_13270). Alternatively: 2,3,4,5-Tetrahydrodipicolinate + NADP+ + H2O <=> (2S,4S)-4-Hydroxy-2,3,4,5-tetrahydrodipicolinate + NADPH + H+ (R04199, EC 1.17.1.8). Catalysed by 4-hydroxy-tetrahydrodipicolinate reductase: dapB.
Step 5: 2,3,4,5-Tetrahydrodipicolinate => N-Acetyl-L-2-amino-6-oxopimelate. 2,3,4,5-Tetrahydrodipicolinate + Acetyl-CoA + H2O <=> N-Acetyl-L-2-amino-6-oxopimelate + CoA (R04364, EC 2.3.1.89). Catalysed by tetrahydrodipicolinate N-acetyltransferase: dapH (PspKH34_27740).
Step 6: N-Acetyl-L-2-amino-6-oxopimelate => N6-Acetyl-LL-2,6-diaminoheptanedioate. N6-Acetyl-LL-2,6-diaminoheptanedioate + 2-Oxoglutarate <=> N-Acetyl-L-2-amino-6-oxopimelate + L-Glutamate (R04467, EC 2.6.1.-). Catalysed by aminotransferase: PspKH34_27850.
Step 7: N6-Acetyl-LL-2,6-diaminoheptanedioate => LL-2,6-Diaminoheptanedioate. N6-Acetyl-LL-2,6-diaminoheptanedioate + H2O <=> Acetate + LL-2,6-Diaminoheptanedioate (R02733, EC 3.5.1.47). Catalysed by N-acetyldiaminopimelate deacetylase: PspKH34_27730.
Step 8: LL-2,6-Diaminoheptanedioate <=> meso-2,6-Diaminoheptanedioate (R02735, EC 5.1.1.7). Catalysed by diaminopimelate epimerase: dapF (PspKH34_05180).
Step 9: meso-2,6-Diaminoheptanedioate => L-Lysine. meso-2,6-Diaminoheptanedioate <=> L-Lysine + CO2 (R00451, EC 4.1.1.20). Catalysed by diaminopimelate decarboxylase: lysA (PspKH34_12080).

Reaction sequence 3 (genes listed for only part of it)
Step 1: L-Aspartate => 4-Phospho-L-aspartate. Reaction R00480 (yclM, lysC, dapG), as in step 1 of reaction sequence 2.
Step 2: 4-Phospho-L-aspartate => L-Aspartate 4-semialdehyde. Reaction R02291 (asd), as in step 2 of reaction sequence 2.
Step 3: L-Aspartate 4-semialdehyde => L-Homoserine. L-Homoserine + NAD+ <=> L-Aspartate 4-semialdehyde + NADH + H+ (R01773, EC 1.1.1.3). Catalysed by homoserine dehydrogenase: hom (PspKH34_05110). Alternatively: L-Homoserine + NADP+ <=> L-Aspartate 4-semialdehyde + NADPH + H+ (R01775, EC 1.1.1.3). Catalysed by homoserine dehydrogenase: hom.
Step 4: L-Homoserine => O-Succinyl-L-homoserine. Succinyl-CoA + L-Homoserine <=> CoA + O-Succinyl-L-homoserine (R01777, EC 2.3.1.46). Catalysed by homoserine O-succinyltransferase/O-acetyltransferase: metA (PspKH34_19860).
Step 5: O-Succinyl-L-homoserine => L-Cystathionine. O-Succinyl-L-homoserine + L-Cysteine <=> L-Cystathionine + Succinate (R03260, EC 2.5.1.48). Catalysed by cystathionine gamma-synthase: metI (PspKH34_29070).
Step 6: From the product of step 3: L-Homoserine => O-Phospho-L-homoserine. ATP + L-Homoserine <=> ADP + O-Phospho-L-homoserine (R01771, EC 2.7.1.39). Catalysed by homoserine kinase: thrB (PspKH34_05130).
Step 7: O-Phospho-L-homoserine => L-Cystathionine. Reaction R13363. No gene is listed for this step.
Step 8: L-Cystathionine => L-Homocysteine. L-Cystathionine + H2O <=> L-Homocysteine + Ammonia + Pyruvate (R01286, EC 4.4.1.13). Catalysed by cysteine-S-conjugate beta-lyase: metC (PspKH34_29060); cysteine-S-conjugate beta-lyase: patB (PspKH34_05360).
Step 9: L-Homocysteine => L-Methionine. 5-Methyltetrahydrofolate + L-Homocysteine <=> Tetrahydrofolate + L-Methionine (R00946, EC 2.1.1.13). Catalysed by 5-methyltetrahydrofolate--homocysteine methyltransferase: metH (PspKH34_30110); methionine synthase / methylenetetrahydrofolate reductase (NADH): yitJ (PspKH34_30100).

Reaction sequence 4
Step 1: 5-Phospho-alpha-D-ribose 1-diphosphate => 1-(5-Phospho-D-ribosyl)-ATP. 1-(5-Phospho-D-ribosyl)-ATP + Diphosphate <=> ATP + 5-Phospho-alpha-D-ribose 1-diphosphate (R01071, EC 2.4.2.17). Catalysed by ATP phosphoribosyltransferase: hisG (PspKH34_03890); ATP phosphoribosyltransferase regulatory subunit: hisZ (PspKH34_03880).
Step 2: 1-(5-Phospho-D-ribosyl)-ATP => Phosphoribosyl-AMP. 1-(5-Phospho-D-ribosyl)-ATP + H2O <=> Phosphoribosyl-AMP + Diphosphate (R04035, EC 3.6.1.31). Catalysed by phosphoribosyl-AMP cyclohydrolase / phosphoribosyl-ATP pyrophosphohydrolase: hisI (PspKH34_03950).
Step 3: Phosphoribosyl-AMP => 5-(5-Phospho-D-ribosylaminoformimino)-1-(5-phosphoribosyl)-imidazole-4-carboxamide. Phosphoribosyl-AMP + H2O <=> 5-(5-Phospho-D-ribosylaminoformimino)-1-(5-phosphoribosyl)-imidazole-4-carboxamide (R04037, EC 3.5.4.19). Catalysed by phosphoribosyl-AMP cyclohydrolase / phosphoribosyl-ATP pyrophosphohydrolase: hisI.
Step 4: 5-(5-Phospho-D-ribosylaminoformimino)-1-(5-phosphoribosyl)-imidazole-4-carboxamide <=> N-(5'-Phospho-D-1'-ribulosylformimino)-5-amino-1-(5''-phospho-D-ribosyl)-4-imidazolecarboxamide (R04640, EC 5.3.1.16). Catalysed by phosphoribosylformimino-5-aminoimidazole carboxamide ribotide isomerase: hisA (PspKH34_03930).
Step 5: N-(5'-Phospho-D-1'-ribulosylformimino)-5-amino-1-(5''-phospho-D-ribosyl)-4-imidazolecarboxamide => D-erythro-1-(Imidazol-4-yl)glycerol 3-phosphate. N-(5'-Phospho-D-1'-ribulosylformimino)-5-amino-1-(5''-phospho-D-ribosyl)-4-imidazolecarboxamide + L-Glutamine <=> D-erythro-1-(Imidazol-4-yl)glycerol 3-phosphate + 1-(5'-Phosphoribosyl)-5-amino-4-imidazolecarboxamide + L-Glutamate (R04558, EC 4.3.2.10). Catalysed by imidazole glycerol-phosphate synthase subunit HisF: hisF (PspKH34_03940); imidazole glycerol-phosphate synthase subunit HisH: hisH (PspKH34_03920).
Step 6: D-erythro-1-(Imidazol-4-yl)glycerol 3-phosphate => 3-(Imidazol-4-yl)-2-oxopropyl phosphate. D-erythro-1-(Imidazol-4-yl)glycerol 3-phosphate <=> 3-(Imidazol-4-yl)-2-oxopropyl phosphate + H2O (R03457, EC 4.2.1.19). Catalysed by imidazoleglycerol-phosphate dehydratase: hisB (PspKH34_03910).
Step 7: 3-(Imidazol-4-yl)-2-oxopropyl phosphate => L-Histidinol phosphate. L-Histidinol phosphate + 2-Oxoglutarate <=> 3-(Imidazol-4-yl)-2-oxopropyl phosphate + L-Glutamate (R03243, EC 2.6.1.9). Catalysed by histidinol-phosphate aminotransferase: hisC (PspKH34_13130).
Step 8: L-Histidinol phosphate => L-Histidinol. L-Histidinol phosphate + H2O <=> L-Histidinol + Orthophosphate (R03013, EC 3.1.3.15). Catalysed by histidinol-phosphatase (PHP family): hisK (PspKH34_07020), PspKH34_12530.
Step 9: L-Histidinol => L-Histidinal. L-Histidinol + NAD+ <=> L-Histidinal + NADH + H+ (R03012, EC 1.1.1.23). Catalysed by histidinol dehydrogenase: hisD (PspKH34_03900).
Step 10: L-Histidinal => L-Histidine. L-Histidinal + H2O + NAD+ <=> L-Histidine + NADH + H+ (R01163, EC 1.1.1.23). Catalysed by histidinol dehydrogenase: hisD.

Reaction sequence 5
Step 1: Phosphoenolpyruvate + D-Erythrose 4-phosphate => 2-Dehydro-3-deoxy-D-arabino-heptonate 7-phosphate. Phosphoenolpyruvate + D-Erythrose 4-phosphate + H2O <=> 2-Dehydro-3-deoxy-D-arabino-heptonate 7-phosphate + Orthophosphate (R01826, EC 2.5.1.54). Catalysed by 3-deoxy-7-phosphoheptulonate synthase / chorismate mutase: PspKH34_06910.
Step 2: 2-Dehydro-3-deoxy-D-arabino-heptonate 7-phosphate => 3-Dehydroquinate. 2-Dehydro-3-deoxy-D-arabino-heptonate 7-phosphate <=> 3-Dehydroquinate + Orthophosphate (R03083, EC 4.2.3.4). Catalysed by 3-dehydroquinate synthase: aroB (PspKH34_13050).
Step 3: 3-Dehydroquinate => 3-Dehydroshikimate. 3-Dehydroquinate <=> 3-Dehydroshikimate + H2O (R03084, EC 4.2.1.10). Catalysed by 3-dehydroquinate dehydratase II: aroQ (PspKH34_11200).
Step 4: 3-Dehydroshikimate => Shikimate. Shikimate + NADP+ <=> 3-Dehydroshikimate + NADPH + H+ (R02413, EC 1.1.1.25). Catalysed by shikimate dehydrogenase: aroE (PspKH34_10020).
Step 5: Shikimate => Shikimate 3-phosphate. ATP + Shikimate <=> ADP + Shikimate 3-phosphate (R02412, EC 2.7.1.71). Catalysed by shikimate kinase: aroK (PspKH34_14070).
Step 6: Shikimate 3-phosphate => 5-O-(1-Carboxyvinyl)-3-phosphoshikimate. Phosphoenolpyruvate + Shikimate 3-phosphate <=> Orthophosphate + 5-O-(1-Carboxyvinyl)-3-phosphoshikimate (R03460, EC 2.5.1.19). Catalysed by 3-phosphoshikimate 1-carboxyvinyltransferase: aroA (PspKH34_13150).
Step 7: 5-O-(1-Carboxyvinyl)-3-phosphoshikimate => Chorismate. 5-O-(1-Carboxyvinyl)-3-phosphoshikimate <=> Chorismate + Orthophosphate (R01714, EC 4.2.3.5). Catalysed by chorismate synthase: aroC1 (PspKH34_13040).

Reaction sequence 6
Step 1: Glycerone phosphate <=> D-Glyceraldehyde 3-phosphate. D-Glyceraldehyde 3-phosphate <=> Glycerone phosphate (R01015, EC 5.3.1.1). Catalysed by triosephosphate isomerase (TIM): tpiA (PspKH34_04090).
Step 2: D-Glyceraldehyde 3-phosphate <=> 3-Phospho-D-glyceroyl phosphate. D-Glyceraldehyde 3-phosphate + Orthophosphate + NAD+ <=> 3-Phospho-D-glyceroyl phosphate + NADH + H+ (R01061, EC 1.2.1.12, 1.2.1.59). Catalysed by glyceraldehyde 3-phosphate dehydrogenase (phosphorylating): gapA (PspKH34_04070); glyceraldehyde-3-phosphate dehydrogenase (NAD(P)+) (phosphorylating): gapB (PspKH34_07480). Alternatively: D-Glyceraldehyde 3-phosphate + Orthophosphate + NADP+ <=> 3-Phospho-D-glyceroyl phosphate + NADPH + H+ (R01063, EC 1.2.1.59). Catalysed by glyceraldehyde-3-phosphate dehydrogenase (NAD(P)+) (phosphorylating): gapB.
Step 3: 3-Phospho-D-glyceroyl phosphate <=> 3-Phospho-D-glycerate. ATP + 3-Phospho-D-glycerate <=> ADP + 3-Phospho-D-glyceroyl phosphate (R01512, EC 2.7.2.3). Catalysed by phosphoglycerate kinase: pgk (PspKH34_04080).
Step 4: 3-Phospho-D-glycerate <=> 2-Phospho-D-glycerate. 2-Phospho-D-glycerate <=> 3-Phospho-D-glycerate (R01518, EC 5.4.2.12). Catalysed by 2,3-bisphosphoglycerate-independent phosphoglycerate mutase: gpmI (PspKH34_04100).
Step 5: 2-Phospho-D-glycerate <=> Phosphoenolpyruvate. 2-Phospho-D-glycerate <=> Phosphoenolpyruvate + H2O (R00658, EC 4.2.1.11). Catalysed by enolase 1/2/3: eno (PspKH34_04110).
Step 6: Phosphoenolpyruvate => Pyruvate. ATP + Pyruvate <=> ADP + Phosphoenolpyruvate (R00200, EC 2.7.1.40). Catalysed by pyruvate kinase: pyk (PspKH34_07350).

Reaction sequence 7
Step 1: L-Methionine => S-Adenosyl-L-methionine. Orthophosphate + Diphosphate + S-Adenosyl-L-methionine <=> ATP + L-Methionine + H2O (R00177, EC 2.5.1.6). Catalysed by S-adenosylmethionine synthetase: metK (PspKH34_06500).
Step 2: S-Adenosyl-L-methionine <=> S-Adenosyl-L-homocysteine (R10404, EC 2.1.1.-). Catalysed by putative AdoMet-dependent methyltransferase: PspKH34_09410.
Step 3: S-Adenosyl-L-homocysteine => S-Ribosyl-L-homocysteine. S-Adenosyl-L-homocysteine + H2O <=> S-Ribosyl-L-homocysteine + Adenine (R00194, EC 3.2.2.9). Catalysed by adenosylhomocysteine nucleosidase: mtnN (PspKH34_09420).
Step 4: S-Ribosyl-L-homocysteine => L-Homocysteine. S-Ribosyl-L-homocysteine <=> (S)-4,5-Dihydroxypentane-2,3-dione + L-Homocysteine (R01291, EC 4.4.1.21). Catalysed by S-ribosylhomocysteine lyase: luxS (PspKH34_06390).
Step 5: L-Homocysteine => L-Cystathionine. O-Acetyl-L-serine + L-Homocysteine <=> L-Cystathionine + Acetate (R10305, EC 2.5.1.134). Catalysed by cystathionine beta-synthase (O-acetyl-L-serine): cysM (PspKH34_09430).
Step 6: L-Cystathionine => L-Cysteine. L-Cystathionine + H2O <=> L-Cysteine + Ammonia + 2-Oxobutanoate (R01001, EC 4.4.1.1). Catalysed by cystathionine gamma-lyase: mdeA (PspKH34_01950); cystathionine gamma-lyase / homocysteine desulfhydrase: PspKH34_09440.

Reaction sequence 8
Step 1: L-Glutamate => N-Acetyl-L-glutamate. Acetyl-CoA + L-Glutamate <=> CoA + N-Acetyl-L-glutamate (R00259, EC 2.3.1.1). Catalysed by glutamate N-acetyltransferase / amino-acid N-acetyltransferase: argJ (PspKH34_29710).
Step 2: N-Acetyl-L-glutamate => N-Acetyl-L-glutamate 5-phosphate. ATP + N-Acetyl-L-glutamate <=> ADP + N-Acetyl-L-glutamate 5-phosphate (R02649, EC 2.7.2.8). Catalysed by acetylglutamate kinase: argB (PspKH34_29700).
Step 3: N-Acetyl-L-glutamate 5-phosphate => N-Acetyl-L-glutamate 5-semialdehyde. N-Acetyl-L-glutamate 5-semialdehyde + Orthophosphate + NADP+ <=> N-Acetyl-L-glutamate 5-phosphate + NADPH + H+ (R03443, EC 1.2.1.38). Catalysed by N-acetyl-gamma-glutamyl-phosphate reductase: argC (PspKH34_29720).
Step 4: N-Acetyl-L-glutamate 5-semialdehyde => N-Acetylornithine. N-Acetylornithine + 2-Oxoglutarate <=> N-Acetyl-L-glutamate 5-semialdehyde + L-Glutamate (R02283, EC 2.6.1.11). Catalysed by acetylornithine/N-succinyldiaminopimelate aminotransferase: argD (PspKH34_29690).
Step 5: N-Acetylornithine => L-Ornithine. N-Acetylornithine + L-Glutamate <=> L-Ornithine + N-Acetyl-L-glutamate (R02282, EC 2.3.1.35). Catalysed by glutamate N-acetyltransferase / amino-acid N-acetyltransferase: argJ.

Reaction sequence 9
Step 1: D-Fructose 6-phosphate + D-Glyceraldehyde 3-phosphate <=> D-Erythrose 4-phosphate + D-Xylulose 5-phosphate (R01067, EC 2.2.1.1). Catalysed by transketolase: tkt (PspKH34_24740).
Step 2: D-Erythrose 4-phosphate + D-Fructose 6-phosphate <=> Sedoheptulose 7-phosphate + D-Glyceraldehyde 3-phosphate. Sedoheptulose 7-phosphate + D-Glyceraldehyde 3-phosphate <=> D-Erythrose 4-phosphate + D-Fructose 6-phosphate (R08575, EC 2.2.1.2). Catalysed by transaldolase: tal (PspKH34_36980).
Step 3: Sedoheptulose 7-phosphate + D-Glyceraldehyde 3-phosphate <=> D-Ribose 5-phosphate + D-Xylulose 5-phosphate (R01641, EC 2.2.1.1). Catalysed by transketolase: tkt.
Step 4: D-Xylulose 5-phosphate <=> D-Ribulose 5-phosphate. D-Ribulose 5-phosphate <=> D-Xylulose 5-phosphate (R01529, EC 5.1.3.1). Catalysed by ribulose-phosphate 3-epimerase: rpe (PspKH34_26530).
Step 5: D-Ribulose 5-phosphate <=> D-Ribose 5-phosphate. D-Ribose 5-phosphate <=> D-Ribulose 5-phosphate (R01056, EC 5.3.1.6). Catalysed by ribose 5-phosphate isomerase B: ywlF (PspKH34_36790).

Reaction sequence 10
Step 1: D-Ribulose 5-phosphate + Formaldehyde <=> D-arabino-Hex-3-ulose 6-phosphate (R05338, EC 4.1.2.43). Catalysed by 3-hexulose-6-phosphate synthase: hxlA (PspKH34_30140).
Step 2: D-arabino-Hex-3-ulose 6-phosphate <=> D-Fructose 6-phosphate (R05339, EC 5.3.1.27). Catalysed by 6-phospho-3-hexuloisomerase: hxlB (PspKH34_30150).
Step 3: D-Fructose 6-phosphate <=> D-Fructose 1,6-bisphosphate. ATP + D-Fructose 6-phosphate <=> ADP + D-Fructose 1,6-bisphosphate (R00756, EC 2.7.1.11). Catalysed by 6-phosphofructokinase 1: pfkA_1 (PspKH34_07340).
Step 4: D-Fructose 1,6-bisphosphate <=> D-Glyceraldehyde 3-phosphate. D-Fructose 1,6-bisphosphate <=> Glycerone phosphate + D-Glyceraldehyde 3-phosphate (R01068, EC 4.1.2.13). Catalysed by fructose-bisphosphate aldolase, class II: PspKH34_20840, PspKH34_36990.

Reaction sequence 11
Step 1: Oxaloacetate + Acetyl-CoA => Citrate. Citrate + CoA <=> Acetyl-CoA + H2O + Oxaloacetate (R00351, EC 2.3.3.1, 2.3.3.5). Catalysed by citrate synthase: citA (PspKH34_01670); 2-methylcitrate synthase: citZ (PspKH34_07390).
Step 2: Citrate => Isocitrate. Citrate <=> cis-Aconitate + H2O (R01325, EC 4.2.1.3). Catalysed by aconitate hydratase A / 2-methylisocitrate dehydratase: citB (PspKH34_24580). Then: Isocitrate <=> cis-Aconitate + H2O (R01900, EC 4.2.1.3). Catalysed by aconitate hydratase A / 2-methylisocitrate dehydratase: citB. Alternatively: Citrate <=> Isocitrate (R01324, EC 4.2.1.3). Catalysed by aconitate hydratase A / 2-methylisocitrate dehydratase: citB.
Step 3: Isocitrate => 2-Oxoglutarate. Isocitrate + NADP+ <=> Oxalosuccinate + NADPH + H+ (R01899, EC 1.1.1.42). Catalysed by isocitrate dehydrogenase: icd (PspKH34_07400). Then: Oxalosuccinate <=> 2-Oxoglutarate + CO2 (R00268, EC 1.1.1.42). Catalysed by isocitrate dehydrogenase: icd. Alternatively: Isocitrate + NADP+ <=> 2-Oxoglutarate + CO2 + NADPH + H+ (R00267, EC 1.1.1.42). Catalysed by isocitrate dehydrogenase: icd.

Reaction sequence 12
Step 1: L-Glutamate => L-Glutamyl 5-phosphate. ATP + L-Glutamate <=> ADP + L-Glutamyl 5-phosphate (R00239, EC 2.7.2.11). Catalysed by glutamate 5-kinase: proB (PspKH34_14130).
Step 2: L-Glutamyl 5-phosphate => L-Glutamate 5-semialdehyde. L-Glutamate 5-semialdehyde + Orthophosphate + NADP+ <=> L-Glutamyl 5-phosphate + NADPH + H+ (R03313, EC 1.2.1.41). Catalysed by glutamate-5-semialdehyde dehydrogenase: proA (PspKH34_14120).
Step 3: L-Glutamate 5-semialdehyde => (S)-1-Pyrroline-5-carboxylate. L-Glutamate 5-semialdehyde <=> (S)-1-Pyrroline-5-carboxylate + H2O (R03314). Non-enzymatic.
Step 4: (S)-1-Pyrroline-5-carboxylate => L-Proline. L-Proline + NADP+ <=> (S)-1-Pyrroline-5-carboxylate + NADPH + H+ (R01251, EC 1.5.1.2). Catalysed by pyrroline-5-carboxylate reductase: proC_2 (PspKH34_11780).

Reaction sequence 13
Step 1: Carbamoyl phosphate + L-Ornithine => L-Citrulline. Carbamoyl phosphate + L-Ornithine <=> Orthophosphate + L-Citrulline (R01398, EC 2.1.3.3). Catalysed by ornithine carbamoyltransferase: argF (PspKH34_29660).
Step 2: L-Citrulline + L-Aspartate => N-(L-Arginino)succinate. ATP + L-Citrulline + L-Aspartate <=> AMP + Diphosphate + N-(L-Arginino)succinate (R01954, EC 6.3.4.5). Catalysed by argininosuccinate synthase: argG (PspKH34_07180).
Step 3: N-(L-Arginino)succinate => L-Arginine + Fumarate. N-(L-Arginino)succinate <=> Fumarate + L-Arginine (R01086, EC 4.3.2.1). Catalysed by argininosuccinate lyase: argH (PspKH34_07190).

Reaction sequence 14
Step 1: L-Serine => O-Acetyl-L-serine. L-Serine + Acetyl-CoA <=> O-Acetyl-L-serine + CoA (R00586, EC 2.3.1.30). Catalysed by serine O-acetyltransferase: cysE (PspKH34_00870).
Step 2: O-Acetyl-L-serine + Hydrogen sulfide => L-Cysteine. O-Acetyl-L-serine + Hydrogen sulfide <=> L-Cysteine + Acetate (R00897, EC 2.5.1.47). Catalysed by cysteine synthase: cysK_1 (PspKH34_00680), cysK_2 (PspKH34_15760).

Reaction sequence 15 (genes listed for only part of it)
Step 1: L-Aspartate => 4-Phospho-L-aspartate. Reaction R00480 (yclM, lysC, dapG), as in step 1 of reaction sequence 2.
Step 2: 4-Phospho-L-aspartate => L-Aspartate 4-semialdehyde. Reaction R02291 (asd), as in step 2 of reaction sequence 2.
Step 3: L-Aspartate 4-semialdehyde => (2S,4S)-4-Hydroxy-2,3,4,5-tetrahydrodipicolinate. Reaction R10147 (dapA_1, dapA_2), as in step 3 of reaction sequence 2.
Step 4: (2S,4S)-4-Hydroxy-2,3,4,5-tetrahydrodipicolinate => 2,3,4,5-Tetrahydrodipicolinate. Reaction R04198 (dapB), as in step 4 of reaction sequence 2. Alternatively: Reaction R04199 (dapB), as in step 4 of reaction sequence 2.
Step 5: 2,3,4,5-Tetrahydrodipicolinate => N-Succinyl-2-L-amino-6-oxoheptanedioate. Reaction R04365. No gene is listed for this step.
Step 6: N-Succinyl-2-L-amino-6-oxoheptanedioate => N-Succinyl-LL-2,6-diaminoheptanedioate. N-Succinyl-LL-2,6-diaminoheptanedioate + 2-Oxoglutarate <=> N-Succinyl-2-L-amino-6-oxoheptanedioate + L-Glutamate (R04475, EC 2.6.1.17). Catalysed by acetylornithine/N-succinyldiaminopimelate aminotransferase: argD.
Step 7: N-Succinyl-LL-2,6-diaminoheptanedioate => LL-2,6-Diaminoheptanedioate. N-Succinyl-LL-2,6-diaminoheptanedioate + H2O <=> Succinate + LL-2,6-Diaminoheptanedioate (R02734, EC 3.5.1.18). Catalysed by succinyl-diaminopimelate desuccinylase: PspKH34_06710.
Step 8: LL-2,6-Diaminoheptanedioate => meso-2,6-Diaminoheptanedioate. Reaction R02735 (dapF), as in step 8 of reaction sequence 2.
Step 9: meso-2,6-Diaminoheptanedioate => L-Lysine. Reaction R00451 (lysA), as in step 9 of reaction sequence 2.

Reaction sequence 16
Step 1: Chorismate => Anthranilate. Chorismate + Ammonia <=> Anthranilate + Pyruvate + H2O (R00985, EC 4.1.3.27). Catalysed by anthranilate synthase component I: trpE (PspKH34_13070). Alternatively: Chorismate + L-Glutamine <=> Anthranilate + Pyruvate + L-Glutamate (R00986, EC 4.1.3.27). Catalysed by anthranilate synthase component I: trpE.
Step 2: Anthranilate => N-(5-Phospho-D-ribosyl)anthranilate. N-(5-Phospho-D-ribosyl)anthranilate + Diphosphate <=> Anthranilate + 5-Phospho-alpha-D-ribose 1-diphosphate (R01073, EC 2.4.2.18). Catalysed by anthranilate phosphoribosyltransferase: trpD (PspKH34_13080).
Step 3: N-(5-Phospho-D-ribosyl)anthranilate <=> 1-(2-Carboxyphenylamino)-1-deoxy-D-ribulose 5-phosphate (R03509, EC 5.3.1.24). Catalysed by phosphoribosylanthranilate isomerase: trpF (PspKH34_13100).
Step 4: 1-(2-Carboxyphenylamino)-1-deoxy-D-ribulose 5-phosphate => Indoleglycerol phosphate. 1-(2-Carboxyphenylamino)-1-deoxy-D-ribulose 5-phosphate <=> Indoleglycerol phosphate + CO2 + H2O (R03508, EC 4.1.1.48). Catalysed by indole-3-glycerol phosphate synthase: trpC (PspKH34_13090).
Step 5: Indoleglycerol phosphate => L-Tryptophan. L-Serine + Indoleglycerol phosphate <=> L-Tryptophan + D-Glyceraldehyde 3-phosphate + H2O (R02722, EC 4.2.1.20). Catalysed by tryptophan synthase alpha chain: trpA (PspKH34_13120); tryptophan synthase beta chain: trpB (PspKH34_13110), PspKH34_22890.

Reaction sequence 17
Step 1: Chorismate <=> Prephenate (R01715, EC 5.4.99.5). Catalysed by chorismate mutase: aroH (PspKH34_13060); chorismate mutase: yszB (PspKH34_08790); 3-deoxy-7-phosphoheptulonate synthase / chorismate mutase: PspKH34_06910.
Step 2: Prephenate => Phenylpyruvate. Prephenate <=> Phenylpyruvate + H2O + CO2 (R01373, EC 4.2.1.51). Catalysed by prephenate dehydratase: pheA (PspKH34_08800).
Step 3: Phenylpyruvate => L-Phenylalanine. L-Phenylalanine + 2-Oxoglutarate <=> Phenylpyruvate + L-Glutamate (R00694, EC 2.6.1.1, 2.6.1.9). Catalysed by aspartate aminotransferase: aspB (PspKH34_13390); histidinol-phosphate aminotransferase: hisC.

Reaction sequence 18
Step 1: Chorismate => Prephenate. Reaction R01715 (aroH, yszB, PspKH34_06910), as in step 1 of reaction sequence 17.
Step 2: Prephenate => 3-(4-Hydroxyphenyl)pyruvate. Prephenate + NAD+ <=> 3-(4-Hydroxyphenyl)pyruvate + CO2 + NADH + H+ (R01728, EC 1.3.1.12). Catalysed by prephenate dehydrogenase: tyrA (PspKH34_13140).
Step 3: 3-(4-Hydroxyphenyl)pyruvate => L-Tyrosine. L-Tyrosine + 2-Oxoglutarate <=> 3-(4-Hydroxyphenyl)pyruvate + L-Glutamate (R00734, EC 2.6.1.1, 2.6.1.9). Catalysed by aspartate aminotransferase: aspB; histidinol-phosphate aminotransferase: hisC.

Reaction sequence 19 (genes listed for only part of it)
Step 1: Pyruvate => (R)-2-Methylmalate. Reaction R07399. No gene is listed for this step.
Step 2: (R)-2-Methylmalate => 2-Methylmaleate. (R)-2-Methylmalate <=> 2-Methylmaleate + H2O (R03896, EC 4.2.1.35). Catalysed by 3-isopropylmalate/(R)-2-methylmalate dehydratase large subunit: leuC (PspKH34_08280); 3-isopropylmalate/(R)-2-methylmalate dehydratase small subunit: leuD (PspKH34_08290).
Step 3: 2-Methylmaleate => D-erythro-3-Methylmalate. 2-Methylmaleate + H2O <=> D-erythro-3-Methylmalate (R03898, EC 4.2.1.35). Catalysed by 3-isopropylmalate/(R)-2-methylmalate dehydratase large subunit: leuC; 3-isopropylmalate/(R)-2-methylmalate dehydratase small subunit: leuD.
Step 4: D-erythro-3-Methylmalate => 2-Oxobutanoate. 2-Oxobutanoate + CO2 + NADH + H+ <=> D-erythro-3-Methylmalate + NAD+ (R00994, EC 1.1.1.85). Catalysed by 3-isopropylmalate dehydrogenase: leuB (PspKH34_08270).

Reaction sequence 20 (genes listed for only part of it)
Step 1: 3-Phospho-D-glycerate <=> 3-Phosphonooxypyruvate. 3-Phospho-D-glycerate + NAD+ <=> 3-Phosphonooxypyruvate + NADH + H+ (R01513, EC 1.1.1.95). Catalysed by D-3-phosphoglycerate dehydrogenase / 2-oxoglutarate reductase: serA (PspKH34_12550), PspKH34_22090.
Step 2: 3-Phosphonooxypyruvate <=> O-Phospho-L-serine. O-Phospho-L-serine + 2-Oxoglutarate <=> 3-Phosphonooxypyruvate + L-Glutamate (R04173, EC 2.6.1.52). Catalysed by phosphoserine aminotransferase: serC (PspKH34_30880).
Step 3: O-Phospho-L-serine => L-Serine. Reaction R00582. No gene is listed for this step.

Further reactions
* 2,3,4,5-Tetrahydrodipicolinate => LL-2,6-Diaminoheptanedioate. LL-2,6-Diaminoheptanedioate + 2-Oxoglutarate <=> 2,3,4,5-Tetrahydrodipicolinate + L-Glutamate + H2O (R07613, EC 2.6.1.83). Catalysed by LL-diaminopimelate aminotransferase: PspKH34_34480.
* L-Threonine => 2-Oxobutanoate. L-Threonine <=> 2-Oxobutanoate + Ammonia (R00996, EC 4.3.1.19). Catalysed by threonine dehydratase: PspKH34_16380, ilvA (PspKH34_19720).
* L-Arginine => L-Ornithine + Urea. L-Arginine + H2O <=> L-Ornithine + Urea (R00551, EC 3.5.3.1). Catalysed by arginase: rocF (PspKH34_01480).
* O-Phospho-L-homoserine => L-Threonine. O-Phospho-L-homoserine + H2O <=> L-Threonine + Orthophosphate (R01466, EC 4.2.3.1). Catalysed by threonine synthase: thrC (PspKH34_05120).
* L-Arogenate => L-Phenylalanine. L-Arogenate <=> L-Phenylalanine + H2O + CO2 (R00691, EC 4.2.1.51). Catalysed by prephenate dehydratase: pheA.
* D-Ribose 5-phosphate => 5-Phospho-alpha-D-ribose 1-diphosphate. ATP + D-Ribose 5-phosphate <=> AMP + 5-Phospho-alpha-D-ribose 1-diphosphate (R01049, EC 2.7.6.1). Catalysed by ribose-phosphate pyrophosphokinase: prs (PspKH34_00470).
* Pyruvate => Oxaloacetate. ATP + Pyruvate + HCO3- <=> ADP + Orthophosphate + Oxaloacetate (R00344, EC 6.4.1.1). Catalysed by pyruvate carboxylase: PspKH34_27400.
* 3-Methyl-2-oxobutanoic acid => alpha-Isopropylmalate. alpha-Isopropylmalate + CoA <=> Acetyl-CoA + 3-Methyl-2-oxobutanoic acid + H2O (R01213, EC 2.3.3.13). Catalysed by 2-isopropylmalate synthase: leuA (PspKH34_08260).
* alpha-Isopropylmalate => (2R,3S)-3-Isopropylmalate. (2R,3S)-3-Isopropylmalate <=> alpha-Isopropylmalate (R10170, EC 4.2.1.33). Catalysed by 3-isopropylmalate/(R)-2-methylmalate dehydratase large subunit: leuC; 3-isopropylmalate/(R)-2-methylmalate dehydratase small subunit: leuD.
* (2R,3S)-3-Isopropylmalate => 4-Methyl-2-oxopentanoate. (2R,3S)-3-Isopropylmalate + NAD+ <=> 4-Methyl-2-oxopentanoate + CO2 + NADH + H+ (R10052, EC 1.1.1.85). Catalysed by 3-isopropylmalate dehydrogenase: leuB.
* L-Aspartate <=> Oxaloacetate. L-Aspartate + 2-Oxoglutarate <=> Oxaloacetate + L-Glutamate (R00355, EC 2.6.1.1). Catalysed by aspartate aminotransferase: aspB.
* L-Aspartate => L-Asparagine. ATP + L-Aspartate + L-Glutamine + H2O <=> AMP + Diphosphate + L-Asparagine + L-Glutamate (R00578, EC 6.3.5.4). Catalysed by asparagine synthase (glutamine-hydrolysing): asnO (PspKH34_30320).
* L-Glutamate => L-Glutamine. ATP + L-Glutamate + Ammonia <=> ADP + Orthophosphate + L-Glutamine (R00253, EC 6.3.1.2). Catalysed by glutamine synthetase: glnA_1 (PspKH34_16980), glnA_2 (PspKH34_24790).
* L-Glutamine => L-Glutamate. 2 L-Glutamate + NADP+ <=> L-Glutamine + 2-Oxoglutarate + NADPH + H+ (R00114, EC 1.4.1.13). Catalysed by glutamate synthase (NADPH) large chain: gltA (PspKH34_24000), PspKH34_32680; glutamate synthase (NADPH) small chain: gltB (PspKH34_23990).
* Glycine <=> L-Serine. 5,10-Methylenetetrahydrofolate + Glycine + H2O <=> Tetrahydrofolate + L-Serine (R00945, EC 2.1.2.1). Catalysed by glycine hydroxymethyltransferase: glyA (PspKH34_36770).
* L-Serine => Pyruvate. L-Serine <=> Pyruvate + Ammonia (R00220, EC 4.3.1.19). Catalysed by threonine dehydratase: PspKH34_16380, ilvA.
* (S)-1-Pyrroline-5-carboxylate => L-Proline. L-Proline + NAD+ <=> (S)-1-Pyrroline-5-carboxylate + NADH + H+ (R01248, EC 1.5.1.2). Catalysed by pyrroline-5-carboxylate reductase: proC_2.
* O-Phospho-L-serine => L-Cysteine. O-Phospho-L-serine + Hydrogen sulfide <=> L-Cysteine + Orthophosphate (R07274, EC 2.5.1.47). Catalysed by cysteine synthase: cysK_1, cysK_2.
* L-Histidinol => L-Histidine. L-Histidinol + 2 NAD+ + H2O <=> L-Histidine + 2 NADH + 2 H+ (R01158, EC 1.1.1.23). Catalysed by histidinol dehydrogenase: hisD.
* L-Leucine <=> 4-Methyl-2-oxopentanoate. L-Leucine + 2-Oxoglutarate <=> 4-Methyl-2-oxopentanoate + L-Glutamate (R01090, EC 2.6.1.42). Catalysed by branched-chain amino acid aminotransferase: PspKH34_08210.

The pathway described above: Biosynthesis of amino acids - Parageobacillus sp. KH3-4
KEGG pathway parg01230
Class: Pathway map

This map presents a modular architecture of the biosynthesis pathways of twenty amino acids, which may be viewed as consisting of the core part and its extensions. The core part is the KEGG module for conversion of three-carbon compounds from glyceraldehyde-3P to pyruvate, together with the pathways around serine and glycine. This KEGG module is the most conserved one in the KEGG MODULE database and is found in almost all the completely sequenced genomes. The extensions are the pathways containing the reaction modules RM001, RM033, RM032, and RM002 for biosynthesis of branched-chain amino acids (left) and basic amino acids (bottom), and the pathways for biosynthesis of histidine and aromatic amino acids (top right). It is interesting to note that the so-called essential amino acids that cannot be synthesized in human and other organisms generally appear in these extensions. Furthermore, the bottom extension of basic amino acids appears to be most divergent containing multiple pathways for lysine biosynthesis and multiple gene sets for arginine biosynthesis.

Modules complete in this genome
* Lysine biosynthesis, DAP aminotransferase pathway, aspartate => lysine (M00527)
* Valine/isoleucine biosynthesis, pyruvate => valine / 2-oxobutanoate => isoleucine (M00019)
* Cysteine biosynthesis, serine => cysteine (M00021)
* Shikimate pathway, phosphoenolpyruvate + erythrose-4P => chorismate (M00022)
* Histidine biosynthesis, PRPP => histidine (M00026)
* Ornithine biosynthesis, glutamate => ornithine (M00028)
* Formaldehyde assimilation, ribulose monophosphate pathway (M00345)
* Citrate cycle, first carbon oxidation, oxaloacetate => 2-oxoglutarate (M00010)
* Glycolysis, core module involving three-carbon compounds (M00002)
* PRPP biosynthesis, ribose-5P => PRPP (M00005)
* Lysine biosynthesis, acetyl-DAP pathway, aspartate => lysine (M00525)
* Pentose phosphate pathway, non-oxidative phase, fructose-6P => ribose-5P (M00007)
* Proline biosynthesis, glutamate => proline (M00015)
* Methionine biosynthesis, aspartate => homoserine => methionine (M00017)
* Threonine biosynthesis, aspartate => homoserine => threonine (M00018)
* Isoleucine biosynthesis, threonine => 2-oxobutanoate => isoleucine (M00570)
* Leucine biosynthesis, 2-oxoisovalerate => 2-oxoisocaproate (M00432)
* Cysteine biosynthesis, methionine => cysteine (M00609)
* Arginine biosynthesis, ornithine => arginine (M00844)
